Organism: Escherichia coli O127:H6 str. E2348/69
Category: Metabolic
Propagated by homology from PW002102

Summary
Escherichia coli can utilize the monosaccharide D-ribose as the sole source of carbon and energy for the cell. A high-affinity ABC transport system transports D-ribose into the cell as unphosphorylated beta-D-ribopyranose. Ribose pyranase converts between the furanose and pyranose forms of beta-D-ribose. D-ribofuranose converts between the alpha and beta anomers quickly and spontaneously. Ribokinase converts D-ribose to the pentose phosphate pathway intermediate, D-ribose 5-phosphate, which can enter the central metabolism pathways to meet the cells needs.

Pathway: Ribose Degradation (PW358587)